A KEGG organism pathway
Organism: Enterobacter hormaechei subsp. xiangfangensis (Prokaryotes > Bacteria > Enterobacteria > Enterobacter)
Derived from the reference map by orthology, which does not show that the pathway is active here.

Reaction sequence 1
1. Phosphoenolpyruvate + CO2 => Oxaloacetate. Orthophosphate + Oxaloacetate <=> H2O + Phosphoenolpyruvate + CO2 (R00345, EC 4.1.1.31). Catalysed by phosphoenolpyruvate carboxylase: BFV63_21510.
2. Oxaloacetate => (S)-Malate. (S)-Malate + NAD+ <=> Oxaloacetate + NADH + H+ (R00342, EC 1.1.1.37). Catalysed by malate dehydrogenase: BFV63_19730.

Reaction sequence 2 (genes listed for only part of it)
1. CO2 + D-Ribulose 1,5-bisphosphate => 3-Phospho-D-glycerate. Reaction R00024. No gene is listed for this step.
2. 3-Phospho-D-glycerate => 3-Phospho-D-glyceroyl phosphate. ATP + 3-Phospho-D-glycerate <=> ADP + 3-Phospho-D-glyceroyl phosphate (R01512, EC 2.7.2.3). Catalysed by phosphoglycerate kinase: BFV63_18245.
3. 3-Phospho-D-glyceroyl phosphate => D-Glyceraldehyde 3-phosphate. D-Glyceraldehyde 3-phosphate + Orthophosphate + NAD+ <=> 3-Phospho-D-glyceroyl phosphate + NADH + H+ (R01061, EC 1.2.1.12). Catalysed by glyceraldehyde 3-phosphate dehydrogenase (phosphorylating): BFV63_08930, BFV63_12920.
4. D-Glyceraldehyde 3-phosphate <=> Glycerone phosphate (R01015, EC 5.3.1.1). Catalysed by triosephosphate isomerase (TIM): BFV63_21665.
5. D-Glyceraldehyde 3-phosphate + Glycerone phosphate => D-Fructose 1,6-bisphosphate. D-Fructose 1,6-bisphosphate <=> Glycerone phosphate + D-Glyceraldehyde 3-phosphate (R01068, EC 4.1.2.13). Catalysed by fructose-bisphosphate aldolase, class II: BFV63_01705, BFV63_18240; fructose-bisphosphate aldolase, class I: BFV63_14455.
6. D-Fructose 1,6-bisphosphate => D-Fructose 6-phosphate. D-Fructose 1,6-bisphosphate + H2O <=> D-Fructose 6-phosphate + Orthophosphate (R00762, EC 3.1.3.11). Catalysed by fructose-1,6-bisphosphatase II: BFV63_18265, BFV63_21645; fructose-1,6-bisphosphatase I: BFV63_02345.
7. D-Fructose 6-phosphate + D-Glyceraldehyde 3-phosphate <=> D-Erythrose 4-phosphate + D-Xylulose 5-phosphate (R01067, EC 2.2.1.1). Catalysed by transketolase: BFV63_15225, BFV63_15230, BFV63_15705, BFV63_16955, BFV63_16960, BFV63_18285.
8. D-Erythrose 4-phosphate + Glycerone phosphate => Sedoheptulose 1,7-bisphosphate. Sedoheptulose 1,7-bisphosphate <=> Glycerone phosphate + D-Erythrose 4-phosphate (R01829, EC 4.1.2.13). Catalysed by fructose-bisphosphate aldolase, class II: BFV63_01705, BFV63_18240; fructose-bisphosphate aldolase, class I: BFV63_14455.
9. From the product of step 7: D-Erythrose 4-phosphate + D-Fructose 6-phosphate => Sedoheptulose 7-phosphate + D-Glyceraldehyde 3-phosphate. Sedoheptulose 7-phosphate + D-Glyceraldehyde 3-phosphate <=> D-Erythrose 4-phosphate + D-Fructose 6-phosphate (R08575, EC 2.2.1.2). Catalysed by transaldolase: BFV63_03335, BFV63_15700.
10. From the product of step 8: Sedoheptulose 1,7-bisphosphate => Sedoheptulose 7-phosphate. Reaction R01845. No gene is listed for this step.
11. Sedoheptulose 7-phosphate + D-Glyceraldehyde 3-phosphate <=> D-Ribose 5-phosphate + D-Xylulose 5-phosphate (R01641, EC 2.2.1.1). Catalysed by transketolase: BFV63_15225, BFV63_15230, BFV63_15705, BFV63_16955, BFV63_16960, BFV63_18285.
12. D-Ribose 5-phosphate <=> D-Ribulose 5-phosphate (R01056, EC 5.3.1.6). Catalysed by ribose 5-phosphate isomerase A: BFV63_18215.
13. From the product of step 11: D-Xylulose 5-phosphate => D-Ribulose 5-phosphate. D-Ribulose 5-phosphate <=> D-Xylulose 5-phosphate (R01529, EC 5.1.3.1). Catalysed by ribulose-phosphate 3-epimerase: BFV63_20380.
14. D-Ribulose 5-phosphate => D-Ribulose 1,5-bisphosphate. ATP + D-Ribulose 5-phosphate <=> ADP + D-Ribulose 1,5-bisphosphate (R01523, EC 2.7.1.19). Catalysed by phosphoribulokinase: BFV63_20305.

Further reactions
Oxaloacetate => Phosphoenolpyruvate. ATP + Oxaloacetate <=> ADP + Phosphoenolpyruvate + CO2 (R00341, EC 4.1.1.49). Catalysed by phosphoenolpyruvate carboxykinase (ATP): BFV63_20475.
(S)-Malate <=> Pyruvate + CO2. (S)-Malate + NADP+ <=> Pyruvate + CO2 + NADPH + H+ (R00216, EC 1.1.1.40). Catalysed by malate dehydrogenase (oxaloacetate-decarboxylating)(NADP+): BFV63_15695.

This pathway is Carbon fixation in photosynthetic organisms - Enterobacter hormaechei subsp. xiangfangensis.
KEGG pathway exf00710
Class: Metabolism > Energy metabolism

Modules complete in this genome
CAM (Crassulacean acid metabolism), dark (M00168)
